Leaf427 (apachecolab/GEM-Generation-Pipeline): Glycolysis/gluconeogenesis
Organism: an organism or community that the file does not name
31 reactions and 52 genes.

1. Enolase, EC 4.2.1.11
   D-Glycerate 2-phosphate <=> H_2O + Phosphoenolpyruvate  (cytosol)
   Genes: WP_056691372.1

2. Aldehyde dehydrogenase (acetaldehyde, NAD), EC 1.2.1.3, 1.2.1.5
   Acetaldehyde + H_2O + NAD+ => Acetate + 2 H+ + NADH  (cytosol)
   Genes: WP_056688508.1 or WP_056689187.1 or WP_056697004.1 or WP_056697935.1 or WP_056699512.1

3. Acetyl-CoA synthetase, EC 6.2.1.1
   Acetate + ATP + CoA => Acetyl-CoA + AMP + Diphosphate  (cytosol)
   Genes: WP_056692557.1 or WP_082537185.1

4. Aldehyde dehydrogenase (acetaldehyde, NADP), EC 1.2.1.-, 1.2.1.4, 1.2.1.5
   Acetaldehyde + H_2O + NADP+ => Acetate + 2 H+ + NADPH  (cytosol)
   Genes: WP_056688508.1 or WP_056697004.1 or WP_056699512.1 or WP_200944769.1

5. Fructose-bisphosphatase, EC 3.1.3.11
   D-Fructose 1,6-bisphosphate + H_2O => D-Fructose 6-phosphate + Phosphate  (cytosol)
   Genes: WP_056693660.1 or WP_056694700.1 or WP_056697795.1

6. Phosphofructokinase, EC 2.7.1.11
   ATP + D-Fructose 6-phosphate => ADP + D-Fructose 1,6-bisphosphate + H+  (cytosol)
   Genes: WP_056697959.1

7. Fructose-bisphosphate aldolase, EC 4.1.2.13
   D-Fructose 1,6-bisphosphate <=> Dihydroxyacetone phosphate + Glyceraldehyde 3-phosphate  (cytosol)
   Genes: WP_056690852.1 or WP_056693339.1 or WP_056694706.1

8. Glycerol 3 phosphate dehydrogenase  NAD, EC 1.1.1.8, 1.1.1.94
   Dihydroxyacetone phosphate + H+ + NADH <=> Glycerol 3-phosphate + NAD+  (cytosol)
   Genes: WP_056695104.1

9. Triose-phosphate isomerase, EC 5.3.1.1
   Dihydroxyacetone phosphate <=> Glyceraldehyde 3-phosphate  (cytosol)
   Genes: WP_056691362.1 or WP_056693345.1 or WP_056694705.1

10. Glyceraldehyde-3-phosphate dehydrogenase, EC 1.2.1.12, 1.2.1.59
   Glyceraldehyde 3-phosphate + NAD+ + Phosphate <=> 3-Phospho-D-glyceroyl phosphate + H+ + NADH  (cytosol)
   Genes: WP_056696887.1

11. Phosphoglycerate kinase, EC 2.7.2.3
   3-Phospho-D-glycerate + ATP <=> 3-Phospho-D-glyceroyl phosphate + ADP  (cytosol)
   Genes: WP_056694705.1

12. Glucose-6-phosphate isomerase, EC 5.3.1.9
   D-Glucose 6-phosphate <=> D-Fructose 6-phosphate  (cytosol)
   Genes: WP_056695002.1

13. Glucose-1-phosphatase, EC 3.1.3.10
   D-Glucose 1-phosphate + H_2O => D-Glucose + Phosphate  (cytosol)
   Genes: WP_056694300.1 or WP_056697795.1 or WP_056699814.1

14. Hexokinase (D-glucose:ATP), EC 2.7.1.1, 2.7.1.2
   ATP + D-Glucose => ADP + D-Glucose 6-phosphate + H+  (cytosol)
   Genes: WP_056688445.1 or WP_056694442.1 or WP_056697905.1

15. Glucose-6-phosphate phosphatase, EC 3.1.3.58, 3.1.3.9
   D-Glucose 6-phosphate + H_2O => D-Glucose + Phosphate  (cytosol)
   Genes: WP_056694300.1

16. Phosphoglucomutase, EC 5.4.2.2, 5.4.2.5, 5.4.2.8
   D-Glucose 1-phosphate <=> D-Glucose 6-phosphate  (cytosol)
   Genes: WP_056700014.1 or WP_200944695.1

17. DGTP:pyruvate 2-O-phosphotransferase, cytosol, EC 2.7.1.40
   DGDP + H+ + Phosphoenolpyruvate => DGTP + Pyruvate  (cytosol)
   Genes: WP_056697695.1

18. L-lactate dehydrogenase, EC 1.1.1.27
   L-Lactate + NAD+ <=> H+ + NADH + Pyruvate  (cytosol)
   Genes: WP_056698077.1

19. Pyruvate dehydrogenase, EC 1.2.1.51, 1.2.4.1, 1.8.1.4, 2.3.1.12
   CoA + NAD+ + Pyruvate => Acetyl-CoA + CO_2 + NADH  (cytosol)
   Genes: WP_056692466.1 or WP_056699574.1 or WP_056699575.1 or (WP_056692466.1 and WP_056699575.1) or (WP_057180605.1 and WP_057180607.1)

20. Pyruvate dehydrogenase (lipoamide), EC 1.2.4.1
   H+ + Lipoamide + Pyruvate => S-Acetyldihydrolipoamide + CO_2  (cytosol)

21. Pyruvate,phosphate dikinase., EC 2.7.9.1
   ATP + Phosphate + Pyruvate => AMP + H+ + Phosphoenolpyruvate + Diphosphate  (cytosol)
   Genes: WP_056699751.1

22. Pyruvate kinase, EC 2.7.1.40
   ADP + H+ + Phosphoenolpyruvate => ATP + Pyruvate  (cytosol)
   Genes: WP_056690356.1 or WP_056697695.1

23. Aldose 1-epimerase (galactose), EC 5.1.3.3
   Beta D-Galactose => D-Galactose  (cytosol)
   Genes: WP_056688103.1 or WP_056695122.1

24. Glucose-1-phosphate adenylyltransferase, EC 2.7.7.27
   ATP + D-Glucose 1-phosphate + H+ => ADPglucose + Diphosphate  (cytosol)
   Genes: WP_056694638.1 or WP_056697743.1

25. Aldose 1-epimerase, EC 5.1.3.3
   Alpha D-glucose <=> D-Glucose  (cytosol)
   Genes: WP_056688103.1

26. Phosphoenolpyruvate carboxykinase (GTP), EC 4.1.1.32
   GTP + Oxaloacetate => CO_2 + GDP + Phosphoenolpyruvate  (cytosol)
   Genes: WP_056688933.1

27. Phosphofructokinase, EC 2.7.1.11, 2.7.1.144, 2.7.1.56
   ATP + D-Tagatose 6-phosphate => ADP + H+ + D-Tagatose 1,6-biphosphate  (cytosol)
   Genes: WP_056697864.1

28. Phosphoglycerate mutase, EC 5.4.2.1, 5.4.2.11, 5.4.2.12
   D-Glycerate 2-phosphate <=> 3-Phospho-D-glycerate  (cytosol)
   Genes: WP_056688436.1 or WP_056688542.1 or WP_056695031.1

29. B phosphoglucomutase, EC 5.4.2.6
   Beta D glucose 6 phosphate <=> Beta D Glucose 1 phosphate  (cytosol)
   Genes: WP_056700014.1

30. Alcohol dehydrogenase  reverse rxn  acetaldehyde   ethanol, EC 1.1.1.1, 1.1.1.71
   Acetaldehyde + H+ + NADH <=> Ethanol + NAD+  (cytosol)
   Genes: WP_056689023.1 or WP_056691143.1 or WP_056693044.1 or WP_056696983.1

31. Alcohol dehydrogenase (ethanol), EC 1.1.1.1, 1.1.1.71
   Ethanol + NAD+ <=> Acetaldehyde + H+ + NADH  (cytosol)
   Genes: WP_056689023.1 or WP_056691143.1 or WP_056692463.1 or WP_056693044.1 or WP_056696983.1